Glutathione metabolism in Clostridium sp. 27_14
Subsystem of 1896979.0 (lanl/friendlyNets), a genome-scale metabolic model of Clostridium sp. 27_14. It holds 4 reactions and 3 genes.
The model file names no subsystems; reactions are grouped by the subsystem or pathway that their identifiers have in BiGG, VMH, KEGG or MetaCyc, so a group may be only a fragment of its pathway.

1. gamma-L-Glutamyl-L-cysteine:glycine ligase (ADP-forming), EC 6.3.2.3
   ATP + Glycine + gamma-Glutamylcysteine -> ADP + Phosphate + GSH + H+  (cytosol)
   Genes: OKZ78132.1

2. glutathione gamma-glutamylaminopeptidase, EC 2.3.2.2, 3.4.19.13
   H2O + GSH -> L-Glutamate + Cys-Gly  (cytosol)

3. L-Glutamate:L-cysteine gamma-ligase (ADP-forming), EC 6.3.2.2
   L-Glutamate + L-Cysteine + ATP -> ADP + Phosphate + H+ + gamma-Glutamylcysteine  (cytosol)
   Genes: OKZ78132.1

4. L-cysteinylglycine dipeptidase, EC 3.4.11.1, 3.4.11.2, 3.4.11.23
   Cys-Gly + H2O <-> Glycine + L-Cysteine  (cytosol)
   Genes: OKZ77436.1 or OKZ77539.1